One subsystem of Path2Models BMID000000140418, a genome-scale metabolic model of Acetohalobium arabaticum (strain ATCC 49924 / DSM 5501 / Z-7288): 3 reactions and 7 genes.
The model assigns no subsystems; reactions are grouped by the KEGG pathway of their KEGG reaction, so a group may be only a fragment of its pathway. Arrows are two-way because the pipeline did not curate directions.

1. D-Ribulose-5-phosphate 3-epimerase, EC 5.1.3.1
   D-xylulose 5-phosphate(2-) <-> D-ribulose 5-phosphate(2-)  (intracellular)
   Genes: Acear_1432 or MetaCyc_GHPK_1512_MONOMER
   KEGG R01529

2. UTP:alpha-D-glucose-1-phosphate uridylyltransferase, EC 2.7.7.9
   H(+) + diphosphate(3-) + UDP-D-glucose(2-) <-> H(+) + UTP (3-) + alpha-D-glucose 1-phosphate(2-)  (intracellular)
   Genes: Acear_2108 or MetaCyc_GHPK_2192_MONOMER
   KEGG R00289

3. UDP-glucose:NAD+ 6-oxidoreductase, EC 1.1.1.22
   H2O + UDP-D-glucose(2-) + 2 NAD(+) <-> 3 H(+) + 2 NADH(2-) + UDP-alpha-D-glucuronate(3-)  (intracellular)
   Genes: Acear_2158 or MetaCyc_GHPK_2214_MONOMER or MetaCyc_GHPK_2241_MONOMER
   KEGG R00286

Subsystem: Pentose and glucuronate interconversions